One subsystem of KBase model GCF_000196615.1, a genome-scale metabolic model of Erwinia billingiae Eb661: 4 reactions and 4 genes.
The model file names no subsystems; reactions are grouped by the subsystem or pathway that their identifiers have in BiGG, VMH, KEGG or MetaCyc, so a group may be only a fragment of its pathway.

- L-Proline [extracellular space] + Na+ [extracellular space] ⇌ L-Proline [cytosol] + Na+ [cytosol]. Na+/Proline-L symporter, encoded by putP.
- Ca2+ [cytosol] + H+ [extracellular space] ⇌ Ca2+ [extracellular space] + H+ [cytosol]. calcium transport in/out via proton antiporter (EC 2.A.19.-.-), encoded by chaA.
- L-Lysine [extracellular space] + H+ [extracellular space] ⇌ L-Lysine [cytosol] + H+ [cytosol]. L-lysine reversible transport via proton symport, encoded by EBC_RS16705.
- Phosphate [extracellular space] + 3 Na+ [extracellular space] ⇌ Phosphate [cytosol] + 3 Na+ [cytosol]. phosphate transport in/out via three Na+ symporter (EC 2.A.58.-.-), encoded by EBC_RS02995.

Subsystem: Transport, extracellular